unknown_taxon_SEED_model (freiburgermsu/CommScores): Citrate cycle (TCA cycle)
Organism: an organism or community that the file does not name
11 reactions and 20 genes.
The model file names no subsystems; reactions are grouped by the subsystem or pathway that their identifiers have in BiGG, VMH, KEGG or MetaCyc, so a group may be only a fragment of its pathway.

reaction | equation | compartment | EC | gene rule | PMID
(S)-malate:NAD+ oxidoreductase | NAD + L-Malate <-> NADH + Oxaloacetate + H+ | cytosol | 1.1.1.299, 1.1.1.37 | BI_S3_assembly.RAST.CDS.1913 or BI_S3_assembly.RAST.CDS.1913_mRNA | -
acetyl CoA oxaloacetate C acetyltransferase thioester hydrolysing | H2O + Acetyl-CoA + Oxaloacetate -> CoA + H+ + Citrate | cytosol | 2.3.3.1, 2.3.3.16, 2.3.3.3 | BI_S3_assembly.RAST.CDS.446 or BI_S3_assembly.RAST.CDS.446_mRNA | -
citrate hydro lyase cis aconitate forming | Citrate <-> H2O + cis-Aconitate | cytosol | 4.2.1.3, 4.2.1.4 | BI_S3_assembly.RAST.CDS.3243 or BI_S3_assembly.RAST.CDS.2843 | -
isocitrate hydro lyase cis aconitate forming | Isocitrate <-> H2O + cis-Aconitate | cytosol | 4.2.1.3 | BI_S3_assembly.RAST.CDS.3243 or BI_S3_assembly.RAST.CDS.2843 | -
Succinate:CoA ligase (ADP-forming) | ATP + CoA + Succinate <-> ADP + Phosphate + Succinyl-CoA | cytosol | 6.2.1.5 | (BI_S3_assembly.RAST.CDS.455 or BI_S3_assembly.RAST.CDS.455_mRNA) and (BI_S3_assembly.RAST.CDS.454 or BI_S3_assembly.RAST.CDS.454_mRNA) | -
succinyl-CoA:enzyme N6-(dihydrolipoyl)lysine S-succinyltransferase | Succinyl-CoA + Dihydrolipoamide <-> CoA + S-Succinyldihydrolipoamide | cytosol | 2.3.1.61 | BI_S3_assembly.RAST.CDS.453 or BI_S3_assembly.RAST.CDS.453_mRNA | -
3-Carboxy-1-hydroxypropyl-ThPP:lipoamde | Lipoamide + 3-Carboxy-1-hydroxypropyl-ThPP <-> TPP + S-Succinyldihydrolipoamide | cytosol | 1.2.4.2 | BI_S3_assembly.RAST.CDS.452 or BI_S3_assembly.RAST.CDS.452_mRNA | -
2-Oxoglutarate:Thiamin diphosphate 2-oxidoreductase(decarboxylating | 2-Oxoglutarate + TPP + H+ -> CO2 + 3-Carboxy-1-hydroxypropyl-ThPP | cytosol | 1.2.4.2 | BI_S3_assembly.RAST.CDS.452 or BI_S3_assembly.RAST.CDS.452_mRNA | -
S malate hydro lyase fumarate forming | L-Malate <-> H2O + Fumarate | cytosol | 4.2.1.2 | (BI_S3_assembly.RAST.CDS.1111 or BI_S3_assembly.RAST.CDS.1111_mRNA) or (BI_S3_assembly.RAST.CDS.1110 or BI_S3_assembly.RAST.CDS.1110_mRNA) | -
Isocitrate:NADP+ oxidoreductase (decarboxylating) | NADP + Isocitrate <-> NADPH + H+ + Oxalosuccinate | cytosol | 1.1.1.42 | BI_S3_assembly.RAST.CDS.927 or BI_S3_assembly.RAST.CDS.927_mRNA | -
oxalosuccinate carboxy lyase 2 oxoglutarate forming | H+ + Oxalosuccinate -> CO2 + 2-Oxoglutarate | cytosol | 1.1.1.42, 4.1.1.- | BI_S3_assembly.RAST.CDS.927 or BI_S3_assembly.RAST.CDS.927_mRNA | -

Genes: BI_S3_assembly.RAST.CDS.927, BI_S3_assembly.RAST.CDS.927_mRNA, BI_S3_assembly.RAST.CDS.452, BI_S3_assembly.RAST.CDS.452_mRNA, BI_S3_assembly.RAST.CDS.453, BI_S3_assembly.RAST.CDS.453_mRNA, BI_S3_assembly.RAST.CDS.1913, BI_S3_assembly.RAST.CDS.1913_mRNA, BI_S3_assembly.RAST.CDS.455, BI_S3_assembly.RAST.CDS.455_mRNA, BI_S3_assembly.RAST.CDS.454, BI_S3_assembly.RAST.CDS.454_mRNA, BI_S3_assembly.RAST.CDS.1111, BI_S3_assembly.RAST.CDS.1111_mRNA, BI_S3_assembly.RAST.CDS.1110, BI_S3_assembly.RAST.CDS.1110_mRNA, BI_S3_assembly.RAST.CDS.3243, BI_S3_assembly.RAST.CDS.2843, BI_S3_assembly.RAST.CDS.446, BI_S3_assembly.RAST.CDS.446_mRNA